Folate Metabolism in Klebsiella pneumoniae subsp. pneumoniae MGH 78578
Subsystem of Klebsiella pneumoniae subsp. pneumoniae MGH 78578 (cnapy-org/metabolic-pathway-maps), a genome-scale metabolic model of Klebsiella pneumoniae subsp. pneumoniae MGH 78578. It holds 6 reactions and 8 genes.

- Glycolaldehyde + H2O + NAD+ -> Glycolate + 2 H+ + NADH in the cytosol. Glycolaldehyde dehydrogenase (EC 1.2.1.21), encoded by aldA.
- 10-Formyltetrahydrofolate + H2O -> Formate + H+ + 5,6,7,8-Tetrahydrofolate in the cytosol. Formyltetrahydrofolate deformylase (EC 3.5.1.10), encoded by purU.
- Glycine + NAD+ + 5,6,7,8-Tetrahydrofolate -> CO2 + 5,10-Methylenetetrahydrofolate + NADH + Ammonium in the cytosol. Glycine Cleavage System (EC 1.4.4.2, 1.8.1.4, 2.1.2.10), encoded by gcvP and gcvH and lpdA and gcvT.
- 5,10-Methylenetetrahydrofolate + NADP+ <-> 5,10-Methenyltetrahydrofolate + NADPH in the cytosol. Methylenetetrahydrofolate dehydrogenase (NADP) (EC 1.5.1.5), encoded by folD.
- H2O + 5,10-Methenyltetrahydrofolate <-> 10-Formyltetrahydrofolate + H+ in the cytosol. Methenyltetrahydrofolate cyclohydrolase (EC 1.5.1.15, 3.5.4.9), encoded by folD.
- 2 H+ + 5,10-Methylenetetrahydrofolate + NADH -> 5-Methyltetrahydrofolate + NAD+ in the cytosol. 5,10-methylenetetrahydrofolate reductase (NADH) (EC 1.5.1.20), encoded by metF.

Genes: purU, aldA, gcvP, gcvH, lpdA, gcvT, folD, metF